AGORA2 Helicobacter pylori HLJHP253: Alanine and aspartate metabolism
Organism: Helicobacter pylori HLJHP253
10 reactions and 10 genes.
Reactions are grouped by the subsystem they have in other AGORA2 strains.

1. L-alanine dehydrogenase, EC 1.4.1.1
   L-alanine + H2O + NAD+ => H+ + NADH + Ammonium + Pyruvate  (cytoplasm)
   Genes: 1214223.3.1106.peg

2. Alanine Racemase, EC 5.1.1.1
   L-alanine <=> D-alanine  (cytoplasm)
   Genes: 1214223.3.41.peg
   Rhea 20252; KEGG R00401; MetaNetX MNXR95693

3. D-alanine--D-alanine ligase (EC 6.3.2.4)
   2 D-alanine + ATP => ADP + D-Alanyl-D-alanine + H+ + phosphate  (cytoplasm)
   MetaNetX MNXR614

4. D-Amino acid dehydrogenase, EC 1.4.99.1
   D-alanine + FAD + H2O => FADH2 + Ammonium + Pyruvate  (cytoplasm)
   Genes: B444_RS0101000
   MetaNetX MNXR82105

5. Argininosuccinate Lyase, EC 4.3.2.1
   N(omega)-(L-Arginino)succinate <=> L-arginine + Fumarate  (cytoplasm)
   Genes: 1214223.3.1378_25.peg
   Rhea 24023; KEGG R01086; MetaNetX MNXR95948

6. L Aspartate ammonia ligase ADP forming, irreversible
   L-aspartate + ATP + Ammonium => ADP + L-asparagine + H+ + phosphate  (cytoplasm)
   Genes: WP_017284067.1

7. L-Asparagine:hydroxylamine gamma-aspartyltransferase
   L-asparagine + H+ + Hydroxylamine <=> L-Aspartylhydroxamate + Ammonium  (cytoplasm)
   Genes: WP_017283495.1

8. L-Asparagine Amidohydrolase / Cyanoamino Acid Metabolism / Nitrogen Metabolism Ec:3.5.1.1 Ec:3.5.1.38
   L-asparagine + H2O => L-aspartate + Ammonium  (cytoplasm)
   Genes: 1214223.3.266_15.peg
   MetaNetX MNXR81754

9. L-aspartase, EC 4.3.1.1
   L-aspartate => Fumarate + Ammonium  (cytoplasm)
   Genes: B444_RS0102190 or WP_017283732.1
   Rhea 16604; KEGG R00490; MetaNetX MNXR96099

10. Aspartate Transaminase, EC 2.6.1.1
   2-Oxoglutarate + L-aspartate <=> L-glutamate + Oxaloacetate  (cytoplasm)
   Genes: 1214223.3.308.peg
   Rhea 21827; KEGG R00355; MetaNetX MNXR96079